Chloroalkane and chloroalkene degradation - Geminocystis sp. NIES-3709
KEGG pathway gen00625
Organism: Geminocystis sp. NIES-3709 (Prokaryotes > Bacteria > Cyanobacteriota > Geminocystis)
The steps and any description are KEGG's general ones. This genome's genes are matched to them by orthology.
Class: Metabolism > Xenobiotics biodegradation and metabolism

## Reactions
  trans-3-Chloro-2-propene-1-ol => trans-3-Chloroallyl aldehyde. trans-3-Chloro-2-propene-1-ol + NAD+ <=> trans-3-Chloroallyl aldehyde + NADH + H+ (R05233, EC 1.1.1.1). Catalysed by S-(hydroxymethyl)glutathione dehydrogenase / alcohol dehydrogenase: GM3709_62; acetaldehyde dehydrogenase / alcohol dehydrogenase: GM3709_1211.
  cis-3-Chloro-2-propene-1-ol => cis-3-Chloroallyl aldehyde. cis-3-Chloro-2-propene-1-ol + NAD+ <=> cis-3-Chloroallyl aldehyde + NADH + H+ (R05234, EC 1.1.1.1). Catalysed by S-(hydroxymethyl)glutathione dehydrogenase / alcohol dehydrogenase: GM3709_62; acetaldehyde dehydrogenase / alcohol dehydrogenase: GM3709_1211.
